Path2Models BMID000000142448: Streptomycin biosynthesis
Organism: Mycobacterium tuberculosis (strain ATCC 35801 / TMC 107 / Erdman)
8 reactions and 10 genes.
The model assigns no subsystems; reactions are grouped by the KEGG pathway of their KEGG reaction, so a group may be only a fragment of its pathway. Arrows are two-way because the pipeline did not curate directions.

reaction | equation | compartment | EC | gene rule | PMID
ATP:D-glucose 6-phosphotransferase | H(+) + beta-D-glucose 6-phosphate(2-) + ADP <=> ATP + D-glucopyranose | intracellular | 2.7.1.1, 2.7.1.2 | ERDMAN_0719 | -
1D-myo-inositol-3-phosphate lyase (isomerizing) | beta-D-glucose 6-phosphate(2-) <=> 1D-myo-inositol 3-phosphate(2-) | intracellular | 5.5.1.4 | ERDMAN_0055 | -
1D-myo-Inositol 3-phosphate phosphohydrolase | H2O + 1D-myo-inositol 3-phosphate(2-) <=> myo-inositol + phosphate | intracellular | 3.1.3.25 | ERDMAN_1764 or ERDMAN_2964 | -
dTDP-6-deoxy-L-talose:NADP+ 4-oxidoreductase | H(+) + dTDP-4-dehydro-6-deoxy-L-mannose(2-) + NADPH <=> NADP(+) + dTDP-6-deoxy-beta-L-mannose | intracellular | 1.1.1.133, 1.1.1.134 | ERDMAN_3582 | -
dTDP-4-dehydro-6-deoxy-D-glucose 3,5-epimerase | dTDP-4-dehydro-6-deoxy-L-mannose(2-) <=> dTDP-4-dehydro-6-deoxy-alpha-D-glucose | intracellular | 5.1.3.13 | ERDMAN_3792 | -
dTDPglucose 4,6-hydro-lyase | H2O + dTDP-4-dehydro-6-deoxy-alpha-D-glucose <=> dTDP-alpha-D-glucose | intracellular | 4.2.1.46 | ERDMAN_3791 or ERDMAN_4150 | -
dTTP:alpha-D-glucose-1-phosphate thymidylyltransferase | H(+) + diphosphate(3-) + dTDP-alpha-D-glucose <=> H(+) + dTTP(3-) + alpha-D-glucose 1-phosphate(2-) | intracellular | 2.7.7.24, 2.7.7.33 | ERDMAN_0369 | -
alpha-D-Glucose 1-phosphate 1,6-phosphomutase | beta-D-glucose 6-phosphate(2-) <=> alpha-D-glucose 1-phosphate(2-) | intracellular | 5.4.2.2, 5.4.2.5 | ERDMAN_3359 | -